Pathway: Nicotinate and nicotinamide metabolism - Pseudomonas chlororaphis subsp. aurantiaca
KEGG pathway pcp00760
Organism: Pseudomonas chlororaphis subsp. aurantiaca (Prokaryotes > Bacteria > other Gammaproteobacteria > Pseudomonas)
Projected from a reference pathway through KEGG orthologs, so not all of it need apply to this organism.
Class: Metabolism > Metabolism of cofactors and vitamins

NAD biosynthesis, aspartate => quinolinate => NAD (module M00115, partly present):
1. L-Aspartate => Iminoaspartate. L-Aspartate + Oxygen <=> Iminoaspartate + Hydrogen peroxide (R00481, EC 1.4.3.16). Catalysed by L-aspartate oxidase: JM49_23120.
2. Iminoaspartate => Quinolinate. Reaction R04292. No gene is listed for this step.
3. Quinolinate => Nicotinate D-ribonucleotide. Nicotinate D-ribonucleotide + Diphosphate + CO2 <=> Quinolinate + 5-Phospho-alpha-D-ribose 1-diphosphate (R03348, EC 2.4.2.19). Catalysed by nicotinate-nucleotide pyrophosphorylase (carboxylating): JM49_26060.
4. Nicotinate D-ribonucleotide <=> Deamino-NAD+. ATP + Nicotinate D-ribonucleotide <=> Diphosphate + Deamino-NAD+ (R03005, EC 2.7.7.18). Catalysed by nicotinate-nucleotide adenylyltransferase: JM49_04065, JM49_18700.
5. Deamino-NAD+ => NAD+. ATP + Deamino-NAD+ + Ammonia <=> AMP + Diphosphate + NAD+ (R00189, EC 6.3.1.5). Catalysed by NAD+ synthase: nadE (JM49_18685), nadE (JM49_27410).

Further reactions:
* Nicotinate => 6-Hydroxynicotinate. Nicotinate + H2O + 2 Ferricytochrome <=> 6-Hydroxynicotinate + 2 Ferrocytochrome + 2 H+ (R09473, EC 1.17.2.1). Catalysed by nicotinate dehydrogenase subunit A: JM49_10940; nicotinate dehydrogenase subunit B: JM49_10935.
* Succinate semialdehyde => Succinate. Succinate semialdehyde + NAD+ + H2O <=> Succinate + NADH + H+ (R00713, EC 1.2.1.16). Catalysed by succinate-semialdehyde dehydrogenase / glutarate-semialdehyde dehydrogenase: gabD (JM49_29500).
* Succinate semialdehyde => Succinate. Succinate semialdehyde + NADP+ + H2O <=> Succinate + NADPH + H+ (R00714, EC 1.2.1.16, 1.2.1.79). Catalysed by succinate-semialdehyde dehydrogenase / glutarate-semialdehyde dehydrogenase: gabD.
* Nicotinate D-ribonucleotide <=> Nicotinate. Nicotinate D-ribonucleotide + Diphosphate + ADP + Orthophosphate <=> Nicotinate + 5-Phospho-alpha-D-ribose 1-diphosphate + ATP + H2O + H+ (R01724, EC 6.3.4.21). Catalysed by nicotinate phosphoribosyltransferase: JM49_18690, JM49_27405.
* Nicotinate D-ribonucleotide => Nicotinate D-ribonucleoside. Nicotinate D-ribonucleotide + H2O <=> Nicotinate D-ribonucleoside + Orthophosphate (R03346, EC 3.1.3.5). Catalysed by 5'-nucleotidase: JM49_09595; 5'/3'-nucleotidase: JM49_24285.
* Deamino-NAD+ => Nicotinate D-ribonucleotide. Deamino-NAD+ + H2O <=> AMP + Nicotinate D-ribonucleotide (R03004, EC 3.6.1.22, 3.6.1.9). Catalysed by NAD+ diphosphatase: JM49_14190; nucleoside triphosphate diphosphatase: JM49_08630.
* Nicotinamide => Nicotinate. Nicotinamide + H2O <=> Nicotinate + Ammonia (R01268, EC 3.5.1.19). Catalysed by nicotinamidase/pyrazinamidase: JM49_14170, JM49_18695.
* NAD+ => Nicotinamide D-ribonucleotide. NAD+ + H2O <=> AMP + Nicotinamide D-ribonucleotide (R00103, EC 3.6.1.22, 3.6.1.9). Catalysed by NAD+ diphosphatase: JM49_14190; nucleoside triphosphate diphosphatase: JM49_08630.
* Nicotinamide D-ribonucleotide <=> NAD+. ATP + Nicotinamide D-ribonucleotide <=> Diphosphate + NAD+ (R00137, EC 2.7.7.18). Catalysed by nicotinate-nucleotide adenylyltransferase: JM49_04065, JM49_18700.
* NAD+ => NADP+. ATP + NAD+ <=> ADP + NADP+ (R00104, EC 2.7.1.23). Catalysed by NAD+ kinase: ppnK (JM49_16890).
* NAD+ <=> NADP+. NADPH + NAD+ <=> NADP+ + NADH (R00112, EC 1.6.1.1). Catalysed by NAD(P) transhydrogenase: JM49_20415.
* NAD+ => Nicotinamide. NAD+ + Histone N6-acetyl-L-lysine + H2O <=> Nicotinamide + Histone-L-lysine + O-Acetyl-ADP-ribose + H+ (R10633, EC 2.3.1.286). Catalysed by NAD-dependent protein deacetylase/lipoamidase: JM49_00120.
* NAD+ => Nicotinamide. NAD+ + Protein N6-acetyl-L-lysine + H2O <=> Nicotinamide + Protein lysine + O-Acetyl-ADP-ribose + H+ (R10634, EC 2.3.1.286). Catalysed by NAD-dependent protein deacetylase/lipoamidase: JM49_00120.
* NAD+ <=> NADP+. NADPH + NAD+ + H+ <=> NADP+ + NADH + H+ (R13176, EC 7.1.1.1). Catalysed by proton-translocating NAD(P)+ transhydrogenase subunit alpha: JM49_29970, JM49_29975; proton-translocating NAD(P)+ transhydrogenase subunit beta: JM49_29980.
* Nicotinamide D-ribonucleotide => Nicotinate D-ribonucleotide. Nicotinamide D-ribonucleotide + H2O <=> Nicotinate D-ribonucleotide + Ammonia (R02322, EC 3.5.1.42). Catalysed by nicotinamide-nucleotide amidase: JM49_24040.
* Nicotinamide D-ribonucleotide => Nicotinamide-beta-riboside. Nicotinamide D-ribonucleotide + H2O <=> Nicotinamide-beta-riboside + Orthophosphate (R02323, EC 3.1.3.5). Catalysed by 5'-nucleotidase: JM49_09595; 5'/3'-nucleotidase: JM49_24285.

Other genes on the map:
* JM49_07685: quinolinate synthase
